One subsystem of 821.4637 (emmamglass/ProbioticsAndWomensHealth), a genome-scale metabolic model of Phocaeicola vulgatus: 4 reactions and 5 genes.
The model file names no subsystems; reactions are grouped by the subsystem or pathway that their identifiers have in BiGG, VMH, KEGG or MetaCyc, so a group may be only a fragment of its pathway.
Identifiers like bvu:BVU_1414 are KEGG genes, often of other species, which seem to stand in for this genome's matching genes.

1. D-Glutamine amidohydrolase, EC 3.5.1.2, 3.5.1.35, 3.5.1.38
   D-Glutamine + H2O -> D-Glutamate + NH3  (cytosol)
   Genes: bvu:BVU_1414 or bvu:BVU_3896

2. Glutamate Racemase, EC 5.1.1.3
   L-Glutamate <-> D-Glutamate  (cytosol)
   Genes: bvu:BVU_0871

3. UDP-N-acetylmuramoyl-L-alanine:D-glutamate ligase(ADP-forming), EC 6.3.2.9
   UDP-N-acetylmuramoyl-L-alanine + ATP + D-Glutamate -> UDP-N-acetylmuramoyl-L-alanyl-D-glutamate + ADP + Phosphate + H+  (cytosol)
   Genes: bvu:BVU_1399

4. UDP-N-acetylmuramate:L-alanine ligase (ADP-forming), EC 6.3.2.8
   ATP + L-Alanine + UDP-MurNAc -> ADP + Phosphate + H+ + UDP-N-acetylmuramoyl-L-alanine  (cytosol)
   Genes: bvu:BVU_1396

Genes: bvu:BVU_1414, bvu:BVU_3896, bvu:BVU_0871, bvu:BVU_1399, bvu:BVU_1396

Subsystem: D-Glutamine and D-glutamate metabolism